Reactions with no subsystem in an organism or community that the file does not name (part 2 of 4)
Subsystem of model_updatedBiggDatabase (BioSystemsUM/bit-analysis), a genome-scale metabolic model of an organism or community that the file does not name. It holds 573 reactions and 260 genes.

- h2o c H2O H2O + gln L c L-Glutamine => glu L c L-Glutamate + nh4 c Ammonium in the cytosol. gln L c+h2o c→glu L c+nh4 c (EC 1.4.1.13, 1.4.7.1, 6.3.5.2, 6.3.5.5, 6.3.5.4, 3.5.1.38, 3.5.1.2, 4.3.3.6, 6.3.4.2), encoded by WP_014621887.
- accoa c Acetyl-CoA + glu L c L-Glutamate => acglu c N-Acetyl-L-glutamate + h c H+ + coa c Coenzyme A in the cytosol. accoa c+glu L c→acglu c+coa c+h c (EC 2.3.1.1), encoded by WP_014621229.
- acglu c N-Acetyl-L-glutamate + atp c ATP C10H12N5O13P3 => adp c ADP C10H12N5O10P2 + acg5p c N-Acetyl-L-glutamyl 5-phosphate in the cytosol. acglu c+atp c→acg5p c+adp c (EC 2.7.2.8), encoded by WP_014608052.
- glu L c L-Glutamate + acorn c N2-Acetyl-L-ornithine <=> acglu c N-Acetyl-L-glutamate + orn__L_c_L Ornithine C5H13N2O2 in the cytosol. acorn c+glu L c⇌acglu c+orn L c (EC 2.3.1.35), encoded by WP_014621229.
- orn__L_c_L Ornithine C5H13N2O2 + cbp c Carbamoyl phosphate <=> pi c Phosphate + h c H+ + citr L c L-Citrulline in the cytosol. cbp c+orn L c⇌citr L c+h c+pi c (EC 2.1.3.3), encoded by WP_014621346.
- citr L c L-Citrulline + asp L c L-Aspartate + atp c ATP C10H12N5O13P3 => amp c AMP C10H12N5O7P + argsuc c N(omega)-(L-Arginino)succinate + h c H+ + ppi c Diphosphate in the cytosol. asp L c+atp c+citr L c→amp c+argsuc c+h c+ppi c (EC 6.3.4.5), encoded by WP_002953531.
- argsuc c N(omega)-(L-Arginino)succinate <=> arg L c L-Arginine + fum c Fumarate in the cytosol. argsuc c⇌arg L c+fum c (EC 4.3.2.1), encoded by WP_002953530.
- trnaarg c TRNA(Arg) + arg L c L-Arginine + atp c ATP C10H12N5O13P3 => amp c AMP C10H12N5O7P + argtrna c L-Arginyl-tRNA(Arg) + ppi c Diphosphate in the cytosol. arg L c+atp c+trnaarg c→amp c+argtrna c+ppi c (EC 6.1.1.19), encoded by WP_014621010.
- h c H+ + nac c Nicotinate + prpp c 5-Phospho-alpha-D-ribose 1-diphosphate <=> nicrnt c Nicotinate D-ribonucleotide + ppi c Diphosphate in the cytosol. h c+nac c+prpp c⇌nicrnt c+ppi c (EC 2.4.2.11), encoded by WP_014621122.
- dcamp c N6-(1,2-Dicarboxyethyl)-AMP <=> amp c AMP C10H12N5O7P + fum c Fumarate in the cytosol. dcamp c⇌amp c+fum c (EC 4.3.2.2), encoded by WP_002948159.
- 25aics c (S)-2-[5-Amino-1-(5-phospho-D-ribosyl)imidazole-4-carboxamido]succinate <=> aicar c 5-Amino-1-(5-Phospho-D-ribosyl)imidazole-4-carboxamide + fum c Fumarate in the cytosol. 25aics c⇌aicar c+fum c (EC 4.3.2.2), encoded by WP_002948159.
- h c H+ + malACP c Malonyl-[acyl-carrier protein] + gmeACP c Glutaryl-[acyl-carrier protein] methyl ester => co2 c CO2 CO2 + ACP c Acyl carrier protein + opmeACP c 3-Oxo-pimeloyl-[acyl-carrier protein] methyl ester in the cytosol. gmeACP c+h c+malACP c→ACP c+co2 c+opmeACP c, encoded by WP_011680782.
- h c H+ + nadph c Nicotinamide adenine dinucleotide phosphate - reduced + opmeACP c 3-Oxo-pimeloyl-[acyl-carrier protein] methyl ester => nadp c Nicotinamide adenine dinucleotide phosphate + hpmeACP c 3-Hydroxypimeloyl-[acyl-carrier protein] methyl ester in the cytosol. h c+nadph c+opmeACP c→hpmeACP c+nadp c, encoded by WP_014621399 or WP_002949780.
- hpmeACP c 3-Hydroxypimeloyl-[acyl-carrier protein] methyl ester => h2o c H2O H2O + epmeACP c Enoylpimeloyl-[acyl-carrier protein] methyl ester in the cytosol. hpmeACP c→epmeACP c+h2o c (EC 4.2.1.59), encoded by WP_002885470.
- h c H+ + nadph c Nicotinamide adenine dinucleotide phosphate - reduced + 3opalmACP c 3-Oxohexadecanoyl-[acyl-carrier protein] <=> 3hpalmACP c R-3-hydroxypalmitoyl-[acyl-carrier protein] + nadp c Nicotinamide adenine dinucleotide phosphate in the cytosol. 3opalmACP c+h c+nadph c⇌3hpalmACP c+nadp c (EC 1.1.1.100, 2.3.1.86, 2.3.1.85), encoded by WP_014621399 or WP_002949780.
- 3hpalmACP c R-3-hydroxypalmitoyl-[acyl-carrier protein] => h2o c H2O H2O + tpalm2eACP c Trans-Hexadec-2-enoyl-[acyl-carrier protein] in the cytosol. 3hpalmACP c→h2o c+tpalm2eACP c (EC 2.3.1.86, 2.3.1.85, 4.2.1.59, 4.2.1.61), encoded by WP_002885470.
- etoh c Ethanol + nadp c Nicotinamide adenine dinucleotide phosphate <=> acald c Acetaldehyde + h c H+ + nadph c Nicotinamide adenine dinucleotide phosphate - reduced in the cytosol. etoh c+nadp c⇌acald c+h c+nadph c (EC 1.1.1.71, 1.1.1.1, 1.1.1.2, 1.1.1.21, 1.1.1.184), encoded by WP_011681096.
- acald c Acetaldehyde + nad c Nicotinamide adenine dinucleotide + h2o c H2O H2O => ac c Acetate + 2 h c H+ + nadh c Nicotinamide adenine dinucleotide - reduced in the cytosol. acald c+h2o c+nad c→ac c+2.0h c+nadh c (EC 1.2.1.5, 1.2.1.3), encoded by WP_002951091.
- h c H+ + 3c4mop c 3-Carboxy-4-methyl-2-oxopentanoate => co2 c CO2 CO2 + 4mop c 4-Methyl-2-oxopentanoate in the cytosol. 3c4mop c+h c→4mop c+co2 c (EC 1.1.1.85), encoded by WP_014621727 or WP_011681247.
- nad c Nicotinamide adenine dinucleotide + 4mop c 4-Methyl-2-oxopentanoate + coa c Coenzyme A => nadh c Nicotinamide adenine dinucleotide - reduced + co2 c CO2 CO2 + ivcoa c Isovaleryl-CoA in the cytosol. 4mop c+coa c+nad c→co2 c+nadh c+ivcoa c (EC 1.2.1.25), no gene assigned.
- 14 h c H+ + 10 nadph c Nicotinamide adenine dinucleotide phosphate - reduced + ivcoa c Isovaleryl-CoA + 5 malcoa c Malonyl CoA C24H33N7O19P3S => 5 co2 c CO2 CO2 + 10 nadp c Nicotinamide adenine dinucleotide phosphate + fa3 c Fatty acid (Iso-C15:0) + 4 h2o c H2O H2O + 6 coa c Coenzyme A in the cytosol. 14.0h c+5.0malcoa c+10.0nadph c+ivcoa c→5.0co2 c+6.0coa c+4.0h2o c+10.0nadp c+fa3 c (EC 2.3.1.41), no gene assigned.
- actn R c R Acetoin C4H8O2 + nad c Nicotinamide adenine dinucleotide + coa c Coenzyme A => accoa c Acetyl-CoA + acald c Acetaldehyde + h c H+ + nadh c Nicotinamide adenine dinucleotide - reduced in the cytosol. coa c+nad c+actn R c→acald c+accoa c+h c+nadh c, no gene assigned.
- acald c Acetaldehyde + nadp c Nicotinamide adenine dinucleotide phosphate + h2o c H2O H2O => ac c Acetate + 2 h c H+ + nadph c Nicotinamide adenine dinucleotide phosphate - reduced in the cytosol. acald c+h2o c+nadp c→ac c+2.0h c+nadph c (EC 1.2.1.5, 1.2.1.4), encoded by WP_002951091.
- pi c Phosphate + h c H+ + nebari c Nebularine C10H12N4O4 <=> purine c Purine C5H5N4 + r1p c Alpha-D-Ribose 1-phosphate in the cytosol. h c+pi c+nebari c⇌r1p c+purine c (EC 2.4.2.1), encoded by WP_014621642 or WP_011681179.
- r1p c Alpha-D-Ribose 1-phosphate <=> r5p c Alpha-D-Ribose 5-phosphate in the cytosol. r1p c⇌r5p c (EC 5.4.2.7, 5.4.2.2), encoded by WP_014727445.
- r5p c Alpha-D-Ribose 5-phosphate + 2 h c H+ + ura c Uracil => psd5p c Pseudouridine 5 phosphate C9H11N2O9P + h2o c H2O H2O in the cytosol. 2.0h c+r5p c+ura c→h2o c+psd5p c, encoded by WP_014621261.
- r5p c Alpha-D-Ribose 5-phosphate + atp c ATP C10H12N5O13P3 <=> amp c AMP C10H12N5O7P + h c H+ + prpp c 5-Phospho-alpha-D-ribose 1-diphosphate in the cytosol. atp c+r5p c⇌amp c+h c+prpp c (EC 2.7.6.1), encoded by WP_002948994 or WP_002951446.
- h c H+ + nadph c Nicotinamide adenine dinucleotide phosphate - reduced + uaccg c UDP-N-acetyl-3-O-(1-carboxyvinyl)-D-glucosamine => uamr c UDP-N-acetylmuramate + nadp c Nicotinamide adenine dinucleotide phosphate in the cytosol. h c+nadph c+uaccg c→nadp c+uamr c (EC 1.3.1.98), encoded by WP_011681479.
- h c H+ + nadph c Nicotinamide adenine dinucleotide phosphate - reduced + arab L c L-Arabinose <=> abt L c L Arabinitol C5H12O5 + nadp c Nicotinamide adenine dinucleotide phosphate in the cytosol. arab L c+h c+nadph c⇌nadp c+abt L c (EC 1.1.1.2, 1.1.1.21), encoded by WP_002951320.
- 3ohexACP c 3-Oxohexanoyl-[acyl-carrier protein] + h c H+ + nadph c Nicotinamide adenine dinucleotide phosphate - reduced <=> nadp c Nicotinamide adenine dinucleotide phosphate + 3hhexACP c (R)-3-Hydroxyhexanoyl-[acyl-carrier protein] in the cytosol. 3ohexACP c+h c+nadph c⇌3hhexACP c+nadp c (EC 1.1.1.100, 2.3.1.86, 2.3.1.85), encoded by WP_014621399 or WP_002949780.
- 3hhexACP c (R)-3-Hydroxyhexanoyl-[acyl-carrier protein] => h2o c H2O H2O + thex2eACP c Trans-Hex-2-enoyl-[acyl-carrier protein] in the cytosol. 3hhexACP c→h2o c+thex2eACP c (EC 2.3.1.86, 2.3.1.85, 4.2.1.59, 4.2.1.58), encoded by WP_002885470.
- uamr c UDP-N-acetylmuramate + LalaDgluMdap c L-alanine-D-glutamate-meso-2,6-diaminoheptanedioate + atp c ATP C10H12N5O13P3 => pi c Phosphate + adp c ADP C10H12N5O10P2 + h c H+ + ugmd c UDP-N-acetylmuramoyl-L-alanyl-D-gamma-glutamyl-meso-2,6-diaminopimelate in the cytosol. LalaDgluMdap c+atp c+uamr c→adp c+h c+pi c+ugmd c, encoded by WP_014607936.
- 2cpr5p c 1-(2-Carboxyphenylamino)-1-deoxy-D-ribulose 5-phosphate + h c H+ => co2 c CO2 CO2 + 3ig3p c C'-(3-Indolyl)-glycerol 3-phosphate + h2o c H2O H2O in the cytosol. 2cpr5p c+h c→3ig3p c+co2 c+h2o c (EC 4.1.1.48), encoded by WP_011681518.
- ser L c L-Serine + 3ig3p c C'-(3-Indolyl)-glycerol 3-phosphate => g3p c Glyceraldehyde 3-phosphate + trp L c L-Tryptophan + h2o c H2O H2O in the cytosol. 3ig3p c+ser L c→g3p c+h2o c+trp L c (EC 4.2.1.20), no gene assigned.
- fdp c D-Fructose 1,6-bisphosphate <=> g3p c Glyceraldehyde 3-phosphate + dhap c Dihydroxyacetone phosphate in the cytosol. fdp c⇌dhap c+g3p c (EC 4.1.2.13), encoded by WP_014608782.
- h c H+ + nadh c Nicotinamide adenine dinucleotide - reduced + dhap c Dihydroxyacetone phosphate => glyc3p c Glycerol 3-phosphate + nad c Nicotinamide adenine dinucleotide in the cytosol. dhap c+h c+nadh c→glyc3p c+nad c (EC 1.1.1.94, 1.1.1.8), encoded by WP_011226601.
- glyc3p c Glycerol 3-phosphate + cdpdddecg c CDP-1,2-didodecanoylglycerol => h c H+ + cmp c CMP C9H12N3O8P + pgp120 c Phosphatidylglycerophosphate (didodecanoyl, n-C12:0) in the cytosol. cdpdddecg c+glyc3p c→cmp c+h c+pgp120 c (EC 2.7.8.5), encoded by WP_002947777.
- h c H+ + cmp c CMP C9H12N3O8P + h2o c H2O H2O => nh4 c Ammonium + ump c UMP C9H11N2O9P in the cytosol. cmp c+h c+h2o c→nh4 c+ump c (EC 3.5.4.12), encoded by WP_002951893.
- utp c UTP C9H11N2O15P3 + atp c ATP C10H12N5O13P3 + nh4 c Ammonium => pi c Phosphate + adp c ADP C10H12N5O10P2 + 2 h c H+ + ctp c CTP C9H12N3O14P3 in the cytosol. atp c+nh4 c+utp c→adp c+ctp c+2.0h c+pi c (EC 6.3.4.2), encoded by WP_002949230.
- cdp c CDP C9H12N3O11P2 + atp c ATP C10H12N5O13P3 <=> adp c ADP C10H12N5O10P2 + ctp c CTP C9H12N3O14P3 in the cytosol. atp c+cdp c⇌adp c+ctp c (EC 2.7.4.6), encoded by WP_002952136 or WP_002947909.
- ctp c CTP C9H12N3O14P3 + h2o c H2O H2O => h c H+ + cmp c CMP C9H12N3O8P + ppi c Diphosphate in the cytosol. ctp c+h2o c→cmp c+h c+ppi c (EC 3.6.1.8, 3.6.1.9, 3.6.1.65), encoded by WP_014621389.
- h c H+ + mmcoa S c (S)-Methylmalonyl-CoA => co2 c CO2 CO2 + ppcoa c Propanoyl-CoA in the cytosol. h c+mmcoa S c→co2 c+ppcoa c (EC 4.1.1.41, 4.1.1.9), encoded by WP_002949770.
- oaa c Oxaloacetate + ppcoa c Propanoyl-CoA + h2o c H2O H2O => h c H+ + 2mcit c 2-Methylcitrate + coa c Coenzyme A in the cytosol. h2o c+oaa c+ppcoa c→2mcit c+coa c+h c (EC 2.3.3.5), encoded by WP_014621728.
- accoa c Acetyl-CoA + thdp c 2,3,4,5-Tetrahydrodipicolinate + h2o c H2O H2O <=> coa c Coenzyme A + acamoxm c N Acetyl L 2 amino 6 oxopimelate C9H11NO6 in the cytosol. accoa c+h2o c+thdp c⇌coa c+acamoxm c (EC 2.3.1.89), encoded by WP_002951996.
- 3mob c 3-Methyl-2-oxobutanoate + nad c Nicotinamide adenine dinucleotide + coa c Coenzyme A => nadh c Nicotinamide adenine dinucleotide - reduced + ibcoa c Isobutyryl-CoA + co2 c CO2 CO2 in the cytosol. 3mob c+coa c+nad c→co2 c+nadh c+ibcoa c (EC 1.2.1.25), no gene assigned.
- 17 h c H+ + 12 nadph c Nicotinamide adenine dinucleotide phosphate - reduced + ibcoa c Isobutyryl-CoA + 6 malcoa c Malonyl CoA C24H33N7O19P3S => 6 co2 c CO2 CO2 + 12 nadp c Nicotinamide adenine dinucleotide phosphate + fa6 c Fatty acid (iso-C16:0) + 5 h2o c H2O H2O + 7 coa c Coenzyme A in the cytosol. 17.0h c+6.0malcoa c+12.0nadph c+ibcoa c→6.0co2 c+7.0coa c+5.0h2o c+12.0nadp c+fa6 c (EC 2.3.1.41), no gene assigned.
- mmalsa S c S Methylmalonate semialdehyde C4H5O3 + nad c Nicotinamide adenine dinucleotide + coa c Coenzyme A => nadh c Nicotinamide adenine dinucleotide - reduced + co2 c CO2 CO2 + ppcoa c Propanoyl-CoA in the cytosol. coa c+nad c+mmalsa S c→co2 c+nadh c+ppcoa c, encoded by WP_002951091.
- glcurn_c_D Glucurone C6H8O6 + nad c Nicotinamide adenine dinucleotide + 2 h2o c H2O H2O <=> 3 h c H+ + nadh c Nicotinamide adenine dinucleotide - reduced + glcr c D-Glucarate in the cytosol. 2.0h2o c+nad c+glcurn c⇌glcr c+3.0h c+nadh c (EC 1.2.1.3), encoded by WP_002951091.
- h c H+ + malACP c Malonyl-[acyl-carrier protein] + cdec3eACP c Cis-dec-3-enoyl-[acyl-carrier protein] (n-C10:1) => co2 c CO2 CO2 + ACP c Acyl carrier protein + 3ocddec5eACP c 3-oxo-cis-dodec-5-enoyl-[acyl-carrier protein] in the cytosol. cdec3eACP c+h c+malACP c→3ocddec5eACP c+ACP c+co2 c (EC 2.3.1.41), encoded by WP_011680782.
- h c H+ + nadph c Nicotinamide adenine dinucleotide phosphate - reduced + 3ocddec5eACP c 3-oxo-cis-dodec-5-enoyl-[acyl-carrier protein] => nadp c Nicotinamide adenine dinucleotide phosphate + 3hcddec5eACP c (R)-3-hydroxy-cis-dodec-5-enoyl-[acyl-carrier protein] in the cytosol. 3ocddec5eACP c+h c+nadph c→3hcddec5eACP c+nadp c (EC 1.1.1.100), encoded by WP_014621399 or WP_002949780.
- 3hcddec5eACP c (R)-3-hydroxy-cis-dodec-5-enoyl-[acyl-carrier protein] => t3c5ddeceACP c Trans-3-cis-5-dodecenoyl-[acyl-carrier protein] + h2o c H2O H2O in the cytosol. 3hcddec5eACP c→h2o c+t3c5ddeceACP c (EC 4.2.1.61), encoded by WP_002885470.
- dhor S c (S)-Dihydroorotate + h2o c H2O H2O <=> h c H+ + cbasp c N-Carbamoyl-L-aspartate in the cytosol. dhor S c+h2o c⇌cbasp c+h c (EC 3.5.2.3), encoded by WP_014621598.
- h c H+ + malACP c Malonyl-[acyl-carrier protein] + myrsACP c Myristoyl-ACP (n-C14:0ACP) => co2 c CO2 CO2 + 3opalmACP c 3-Oxohexadecanoyl-[acyl-carrier protein] + ACP c Acyl carrier protein in the cytosol. h c+malACP c+myrsACP c→3opalmACP c+ACP c+co2 c (EC 2.3.1.86), encoded by WP_011680782.
- h c H+ + alac S c (S)-2-Acetolactate => actn R c R Acetoin C4H8O2 + co2 c CO2 CO2 in the cytosol. alac S c+h c→co2 c+actn R c (EC 4.1.1.5), encoded by WP_011227170.
- 25dkglcn c 2,5-diketo-D-gluconate + h c H+ + nadph c Nicotinamide adenine dinucleotide phosphate - reduced => nadp c Nicotinamide adenine dinucleotide phosphate + 2dhguln c 2-Dehydro-L-gulonate in the cytosol. 25dkglcn c+h c+nadph c→2dhguln c+nadp c, encoded by WP_002951320.
- accoa c Acetyl-CoA + 20 h c H+ + 14 nadph c Nicotinamide adenine dinucleotide phosphate - reduced + 7 malcoa c Malonyl CoA C24H33N7O19P3S => 7 co2 c CO2 CO2 + 14 nadp c Nicotinamide adenine dinucleotide phosphate + hdca c Hexadecanoate (n-C16:0) + 6 h2o c H2O H2O + 8 coa c Coenzyme A in the cytosol. accoa c+20.0h c+7.0malcoa c+14.0nadph c→7.0co2 c+8.0coa c+6.0h2o c+hdca c+14.0nadp c (EC 2.3.1.85, 2.3.1.41), no gene assigned.
- pmcoa c Pimeloyl-CoA + h c H+ + ala L c L-Alanine <=> 8aonn c 8-Amino-7-oxononanoate + co2 c CO2 CO2 + coa c Coenzyme A in the cytosol. ala L c+h c+pmcoa c⇌8aonn c+co2 c+coa c (EC 2.3.1.47), encoded by WP_152902827.
- 2mop c 2-Methyl-3-oxopropanoate + nad c Nicotinamide adenine dinucleotide + coa c Coenzyme A <=> nadh c Nicotinamide adenine dinucleotide - reduced + co2 c CO2 CO2 + ppcoa c Propanoyl-CoA in the cytosol. coa c+nad c+2mop c⇌co2 c+nadh c+ppcoa c (EC 1.2.1.27), encoded by WP_002951091.
- nad c Nicotinamide adenine dinucleotide + udpgalur c UDPgalacturonate <=> 2 h c H+ + nadh c Nicotinamide adenine dinucleotide - reduced + udpglcur c UDP-D-glucuronate in the cytosol. nad c+udpgalur c⇌2.0h c+nadh c+udpglcur c, encoded by WP_011681394 or WP_014621668.
- h c H+ + malACP c Malonyl-[acyl-carrier protein] + butACP c Butyryl-ACP (n-C4:0ACP) => 3ohexACP c 3-Oxohexanoyl-[acyl-carrier protein] + co2 c CO2 CO2 + ACP c Acyl carrier protein in the cytosol. butACP c+h c+malACP c→3ohexACP c+ACP c+co2 c (EC 2.3.1.86), encoded by WP_011680782.
- 2mbcoa c 2-Methylbutanoyl-CoA + 14 h c H+ + 10 nadph c Nicotinamide adenine dinucleotide phosphate - reduced + 5 malcoa c Malonyl CoA C24H33N7O19P3S => 5 co2 c CO2 CO2 + 10 nadp c Nicotinamide adenine dinucleotide phosphate + 4 h2o c H2O H2O + fa4 c Fatty acid (Anteiso-C15:0) + 6 coa c Coenzyme A in the cytosol. 14.0h c+5.0malcoa c+10.0nadph c+2mbcoa c→5.0co2 c+6.0coa c+4.0h2o c+10.0nadp c+fa4 c (EC 2.3.1.41), no gene assigned.
- apoACP c Apoprotein [acyl carrier protein] + coa c Coenzyme A => h c H+ + ACP c Acyl carrier protein + pap c Adenosine 3',5'-bisphosphate in the cytosol. apoACP c+coa c→ACP c+h c+pap c (EC 2.7.8.7), encoded by WP_002951878.
- pan4p c Pantetheine 4'-phosphate + h c H+ + atp c ATP C10H12N5O13P3 => ppi c Diphosphate + dpcoa c Dephospho-CoA in the cytosol. atp c+h c+pan4p c→dpcoa c+ppi c (EC 2.7.7.3), encoded by WP_014621910.
- atp c ATP C10H12N5O13P3 + dpcoa c Dephospho-CoA => adp c ADP C10H12N5O10P2 + h c H+ + coa c Coenzyme A in the cytosol. atp c+dpcoa c→adp c+coa c+h c (EC 2.7.1.24), encoded by WP_014621355.
- accoa c Acetyl-CoA + ser L c L-Serine <=> acser c O-Acetyl-L-serine + coa c Coenzyme A in the cytosol. accoa c+ser L c⇌acser c+coa c (EC 2.3.1.30), encoded by WP_041827423 or WP_002948444.
- acser c O-Acetyl-L-serine + h2s c Hydrogen sulfide => ac c Acetate + h c H+ + cys L c L-Cysteine in the cytosol. acser c+h2s c→ac c+cys L c+h c (EC 2.5.1.65, 2.5.1.47), encoded by WP_014621180 or WP_011225850.
- iscs c IscS sulfur acceptor protein + cys L c L-Cysteine => iscssh c IscS with bound sulfur + ala L c L-Alanine in the cytosol. cys L c+iscs c→ala L c+iscssh c, encoded by WP_014608554 or WP_002949814.
- pydx5p c Pyridoxal 5'-phosphate + ala L c L-Alanine => pyam5p c Pyridoxamine 5'-phosphate + pyr c Pyruvate in the cytosol. ala L c+pydx5p c→pyam5p c+pyr c, encoded by WP_014621428 or WP_014621426.
- akg c 2-Oxoglutarate + ala L c L-Alanine <=> glu L c L-Glutamate + pyr c Pyruvate in the cytosol. akg c+ala L c⇌glu L c+pyr c (EC 2.6.1.2), encoded by WP_011680586 or WP_014621227 or WP_014621460 or WP_011226456.
- glu L c L-Glutamate + 3php c 3-Phosphohydroxypyruvate => pser L c O-Phospho-L-serine + akg c 2-Oxoglutarate in the cytosol. 3php c+glu L c→akg c+pser L c (EC 2.6.1.52), encoded by WP_011227455.
- akg c 2-Oxoglutarate + tyr L c L-Tyrosine <=> glu L c L-Glutamate + 34hpp c 3-(4-Hydroxyphenyl)pyruvate in the cytosol. akg c+tyr L c⇌34hpp c+glu L c (EC 2.6.1.57, 2.6.1.5, 2.6.1.1, 2.6.1.9), encoded by WP_011681272 or WP_014621710.
- trnaglu c TRNA (Glu) + glu L c L-Glutamate + atp c ATP C10H12N5O13P3 => amp c AMP C10H12N5O7P + ppi c Diphosphate + glutrna c L-Glutamyl-tRNA(Glu) in the cytosol. atp c+glu L c+trnaglu c→amp c+glutrna c+ppi c (EC 6.1.1.17, 6.1.1.24), encoded by WP_002953532.
- akg c 2-Oxoglutarate + sl26da c N-Succinyl-LL-2,6-diaminoheptanedioate <=> glu L c L-Glutamate + sl2a6o c N-Succinyl-2-L-amino-6-oxoheptanedioate in the cytosol. akg c+sl26da c⇌glu L c+sl2a6o c (EC 2.6.1.17), encoded by WP_011680827.
- akg c 2-Oxoglutarate + val L c L-Valine <=> 3mob c 3-Methyl-2-oxobutanoate + glu L c L-Glutamate in the cytosol. akg c+val L c⇌3mob c+glu L c (EC 2.6.1.6, 2.6.1.42), encoded by WP_014621339.
- accoa c Acetyl-CoA + 3mob c 3-Methyl-2-oxobutanoate + h2o c H2O H2O => 3c3hmp c 3-Carboxy-3-hydroxy-4-methylpentanoate + h c H+ + coa c Coenzyme A in the cytosol. 3mob c+accoa c+h2o c→3c3hmp c+coa c+h c (EC 2.3.3.13), encoded by WP_014621700.
- 2ippm c 2-Isopropylmaleate + h2o c H2O H2O <=> 3c3hmp c 3-Carboxy-3-hydroxy-4-methylpentanoate in the cytosol. 2ippm c+h2o c⇌3c3hmp c (EC 4.2.1.33), no gene assigned.
- gly c Glycine + pram c 5-Phospho-beta-D-ribosylamine + atp c ATP C10H12N5O13P3 <=> pi c Phosphate + adp c ADP C10H12N5O10P2 + h c H+ + gar c N1-(5-Phospho-D-ribosyl)glycinamide in the cytosol. atp c+gly c+pram c⇌adp c+gar c+h c+pi c (EC 6.3.4.13), encoded by WP_011225269.
- hdeACP c Cis-hexadec-9-enoyl-[acyl-carrier protein] (n-C16:1) + h c H+ + malACP c Malonyl-[acyl-carrier protein] => co2 c CO2 CO2 + ACP c Acyl carrier protein + 3ocvac11eACP c 3-oxo-cis-vacc-11-enoyl-[acyl-carrier protein] in the cytosol. h c+hdeACP c+malACP c→3ocvac11eACP c+ACP c+co2 c (EC 2.3.1.179), encoded by WP_011680782.
- h c H+ + nadph c Nicotinamide adenine dinucleotide phosphate - reduced + 3ocvac11eACP c 3-oxo-cis-vacc-11-enoyl-[acyl-carrier protein] => 3hcvac11eACP c (R)-3-hydroxy-cis-vacc-11-enoyl-[acyl-carrier protein] + nadp c Nicotinamide adenine dinucleotide phosphate in the cytosol. 3ocvac11eACP c+h c+nadph c→3hcvac11eACP c+nadp c (EC 1.1.1.100), encoded by WP_014621399 or WP_002949780.
- 3hcvac11eACP c (R)-3-hydroxy-cis-vacc-11-enoyl-[acyl-carrier protein] => t3c11vaceACP c Trans-3-cis-11-vacceoyl-[acyl-carrier protein] + h2o c H2O H2O in the cytosol. 3hcvac11eACP c→h2o c+t3c11vaceACP c (EC 4.2.1.61), encoded by WP_002885470.
- h c H+ + g1p c D-Glucose 1-phosphate + dttp c DTTP C10H13N2O14P3 => ppi c Diphosphate + dtdpglu c DTDPglucose in the cytosol. dttp c+g1p c+h c→dtdpglu c+ppi c (EC 2.7.7.24), encoded by WP_011681286.
- dtdpglu c DTDPglucose => dtdp4d6dg c DTDP-4-dehydro-6-deoxy-D-glucose + h2o c H2O H2O in the cytosol. dtdpglu c→dtdp4d6dg c+h2o c (EC 4.2.1.46), encoded by WP_011681394 or WP_002947383.
- h c H+ + 2 glx c Glyoxylate => co2 c CO2 CO2 + 2h3oppan c 2-Hydroxy-3-oxopropanoate in the cytosol. 2.0glx c+h c→2h3oppan c+co2 c (EC 4.1.1.47), encoded by WP_014622011 or WP_002950643.
- 2 h c H+ + nadph c Nicotinamide adenine dinucleotide phosphate - reduced + 1pyr5c c 1-Pyrroline-5-carboxylate => pro L c L-Proline + nadp c Nicotinamide adenine dinucleotide phosphate in the cytosol. 1pyr5c c+2.0h c+nadph c→nadp c+pro L c (EC 1.5.1.2), encoded by WP_011226616.
- trnapro c TRNA(Pro) + pro L c L-Proline + atp c ATP C10H12N5O13P3 => amp c AMP C10H12N5O7P + protrna c L-Prolyl-tRNA(Pro) + ppi c Diphosphate in the cytosol. atp c+pro L c+trnapro c→amp c+ppi c+protrna c (EC 6.1.1.15), encoded by WP_023909361.
- dtdp4d6dm c DTDP-4-dehydro-6-deoxy-L-mannose + h c H+ + nadph c Nicotinamide adenine dinucleotide phosphate - reduced => nadp c Nicotinamide adenine dinucleotide phosphate + dtdprmn c DTDP-L-rhamnose in the cytosol. dtdp4d6dm c+h c+nadph c→dtdprmn c+nadp c (EC 1.1.1.133), encoded by WP_014621820.
- h c H+ + dad 2 c Deoxyadenosine + h2o c H2O H2O => din c Deoxyinosine + nh4 c Ammonium in the cytosol. dad 2 c+h c+h2o c→din c+nh4 c (EC 3.5.4.4), encoded by WP_011225786.
- 2 h c H+ + urea c Urea CH4N2O + h2o c H2O H2O <=> co2 c CO2 CO2 + 2 nh4 c Ammonium in the cytosol. 2.0h c+h2o c+urea c⇌co2 c+2.0nh4 c (EC 3.5.1.5), no gene assigned.
- asp L c L-Aspartate + atp c ATP C10H12N5O13P3 + nh4 c Ammonium => amp c AMP C10H12N5O7P + h c H+ + asn L c L-Asparagine + ppi c Diphosphate in the cytosol. asp L c+atp c+nh4 c→amp c+asn L c+h c+ppi c (EC 6.3.5.4, 6.3.1.1), encoded by WP_011226888.
- asn L c L-Asparagine + h2o c H2O H2O => asp L c L-Aspartate + nh4 c Ammonium in the cytosol. asn L c+h2o c→asp L c+nh4 c (EC 3.5.1.38, 3.5.1.1, 3.5.5.4), encoded by WP_041829159.
- asp L c L-Aspartate + cbp c Carbamoyl phosphate => pi c Phosphate + h c H+ + cbasp c N-Carbamoyl-L-aspartate in the cytosol. asp L c+cbp c→cbasp c+h c+pi c (EC 2.1.3.2), encoded by WP_002947266.
- 5aizc c 5-amino-1-(5-phospho-D-ribosyl)imidazole-4-carboxylate + asp L c L-Aspartate + atp c ATP C10H12N5O13P3 <=> pi c Phosphate + adp c ADP C10H12N5O10P2 + h c H+ + 25aics c (S)-2-[5-Amino-1-(5-phospho-D-ribosyl)imidazole-4-carboxamido]succinate in the cytosol. 5aizc c+asp L c+atp c⇌25aics c+adp c+h c+pi c (EC 6.3.2.6), encoded by WP_011680589.
- h c H+ + malACP c Malonyl-[acyl-carrier protein] + dcaACP c Decanoyl-ACP (n-C10:0ACP) => co2 c CO2 CO2 + ACP c Acyl carrier protein + 3oddecACP c 3-Oxododecanoyl-[acyl-carrier protein] in the cytosol. dcaACP c+h c+malACP c→3oddecACP c+ACP c+co2 c (EC 2.3.1.86), encoded by WP_011680782.
- h c H+ + fmn c FMN C17H19N4O9P + atp c ATP C10H12N5O13P3 => fad c Flavin adenine dinucleotide oxidized + ppi c Diphosphate in the cytosol. atp c+fmn c+h c→fad c+ppi c (EC 2.7.7.2), encoded by WP_011681127.
- h c H+ + malACP c Malonyl-[acyl-carrier protein] + tdeACP c Cis-tetradec-7-enoyl-[acyl-carrier protein] (n-C14:1) => 3ocpalm9eACP c 3-oxo-cis-palm-9-eoyl-[acyl-carrier protein] + co2 c CO2 CO2 + ACP c Acyl carrier protein in the cytosol. h c+malACP c+tdeACP c→3ocpalm9eACP c+ACP c+co2 c (EC 2.3.1.41), encoded by WP_011680782.
- h c H+ + nadph c Nicotinamide adenine dinucleotide phosphate - reduced + 3ocpalm9eACP c 3-oxo-cis-palm-9-eoyl-[acyl-carrier protein] => 3hcpalm9eACP c (R)-3-hydroxy-cis-palm-9-eoyl-[acyl-carrier protein] + nadp c Nicotinamide adenine dinucleotide phosphate in the cytosol. 3ocpalm9eACP c+h c+nadph c→3hcpalm9eACP c+nadp c (EC 1.1.1.100), encoded by WP_014621399 or WP_002949780.
- 3hcpalm9eACP c (R)-3-hydroxy-cis-palm-9-eoyl-[acyl-carrier protein] => h2o c H2O H2O + t3c9palmeACP c Trans-3-cis-9-palmitoleoyl-[acyl-carrier protein] in the cytosol. 3hcpalm9eACP c→h2o c+t3c9palmeACP c (EC 4.2.1.61), encoded by WP_002885470.
- accoa c Acetyl-CoA + 19 h c H+ + 13 nadph c Nicotinamide adenine dinucleotide phosphate - reduced + 7 malcoa c Malonyl CoA C24H33N7O19P3S => 7 co2 c CO2 CO2 + 13 nadp c Nicotinamide adenine dinucleotide phosphate + hdcea c Hexadecenoate (n-C16:1) + 6 h2o c H2O H2O + 8 coa c Coenzyme A in the cytosol. accoa c+19.0h c+7.0malcoa c+13.0nadph c→7.0co2 c+8.0coa c+6.0h2o c+hdcea c+13.0nadp c, no gene assigned.
- h c H+ + 2 pyr c Pyruvate => co2 c CO2 CO2 + alac S c (S)-2-Acetolactate in the cytosol. h c+2.0pyr c→alac S c+co2 c (EC 2.2.1.6), encoded by WP_014622011 or WP_002950643.
- h c H+ + orot5p c Orotidine 5'-phosphate => co2 c CO2 CO2 + ump c UMP C9H11N2O9P in the cytosol. h c+orot5p c→co2 c+ump c (EC 4.1.1.23), encoded by WP_014621553.
- h2o c H2O H2O + ump c UMP C9H11N2O9P => pi c Phosphate + uri c Uridine in the cytosol. h2o c+ump c→pi c+uri c (EC 3.1.3.5), encoded by WP_014608464.
- pi c Phosphate + bglycogen c Branching glycogen => g1p c D-Glucose 1-phosphate in the cytosol. bglycogen c+pi c→g1p c (EC 2.4.1.1), encoded by WP_014621576.
- pi c Phosphate + malthx c Maltohexaose <=> g1p c D-Glucose 1-phosphate + maltpt c Maltopentaose in the cytosol. malthx c+pi c⇌g1p c+maltpt c (EC 2.4.1.1), encoded by WP_014621576.
- pi c Phosphate + maltpt c Maltopentaose <=> maltttr c Maltotetraose + g1p c D-Glucose 1-phosphate in the cytosol. maltpt c+pi c⇌g1p c+maltttr c (EC 2.4.1.1), encoded by WP_014621576.
- pi c Phosphate + malthp c Maltoheptaose <=> g1p c D-Glucose 1-phosphate + malthx c Maltohexaose in the cytosol. malthp c+pi c⇌g1p c+malthx c (EC 2.4.1.1), encoded by WP_014621576.
- g1p c D-Glucose 1-phosphate <=> g6p c D-Glucose 6-phosphate in the cytosol. g1p c⇌g6p c (EC 5.4.2.8, 5.4.2.5, 5.4.2.2), encoded by WP_011226155.
- g6p c D-Glucose 6-phosphate => g6p B c Beta D glucose 6 phosphate C6H11O9P in the cytosol. g6p c→g6p B c (EC 5.3.1.9, 5.1.3.15), encoded by WP_014621107.
- g6p c D-Glucose 6-phosphate + h2o c H2O H2O => pi c Phosphate + glc D c D-Glucose in the cytosol. g6p c+h2o c→glc D c+pi c (EC 3.1.3.9, 3.1.3.58), encoded by WP_014621799.
- glc D c D-Glucose + atp c ATP C10H12N5O13P3 => adp c ADP C10H12N5O10P2 + h c H+ + g6p c D-Glucose 6-phosphate in the cytosol. atp c+glc D c→adp c+g6p c+h c (EC 2.7.1.2, 2.7.1.1), encoded by WP_011225772.
- g6p c D-Glucose 6-phosphate <=> f6p c D-Fructose 6-phosphate in the cytosol. g6p c⇌f6p c (EC 5.3.1.9), encoded by WP_014621107.
- f6p c D-Fructose 6-phosphate + gln L c L-Glutamine => gam6p c D-Glucosamine 6-phosphate + glu L c L-Glutamate in the cytosol. f6p c+gln L c→gam6p c+glu L c (EC 2.6.1.16), encoded by WP_014621492.
- gam6p c D-Glucosamine 6-phosphate + h2o c H2O H2O => f6p c D-Fructose 6-phosphate + nh4 c Ammonium in the cytosol. gam6p c+h2o c→f6p c+nh4 c (EC 3.5.99.6), encoded by WP_041829023.
- atp c ATP C10H12N5O13P3 + f6p c D-Fructose 6-phosphate => adp c ADP C10H12N5O10P2 + h c H+ + fdp c D-Fructose 1,6-bisphosphate in the cytosol. atp c+f6p c→adp c+fdp c+h c (EC 2.7.1.11), encoded by WP_011681243 or WP_014608013.
- octa c Octanoate (n-C8:0) + h c H+ + atp c ATP C10H12N5O13P3 => amp c AMP C10H12N5O7P + ppi c Diphosphate + octapb c Octanoate (protein bound) in the cytosol. atp c+h c+octa c→amp c+octapb c+ppi c, encoded by WP_014621575.
- glyald c D-Glyceraldehyde + nad c Nicotinamide adenine dinucleotide + h2o c H2O H2O <=> 2 h c H+ + nadh c Nicotinamide adenine dinucleotide - reduced + glyc R c (R)-Glycerate in the cytosol. glyald c+h2o c+nad c⇌glyc R c+2.0h c+nadh c (EC 1.2.1.3), encoded by WP_002951091.
- glyc R c (R)-Glycerate + atp c ATP C10H12N5O13P3 => adp c ADP C10H12N5O10P2 + h c H+ + 3pg c 3-Phospho-D-glycerate in the cytosol. atp c+glyc R c→3pg c+adp c+h c (EC 2.7.1.31), encoded by WP_041829027.
- 2pg c D-Glycerate 2-phosphate <=> 3pg c 3-Phospho-D-glycerate in the cytosol. 2pg c⇌3pg c (EC 5.4.2.1, 5.4.2.12, 5.4.2.11), encoded by WP_011226119.
- nad c Nicotinamide adenine dinucleotide + 3pg c 3-Phospho-D-glycerate => h c H+ + nadh c Nicotinamide adenine dinucleotide - reduced + 3php c 3-Phosphohydroxypyruvate in the cytosol. 3pg c+nad c→3php c+h c+nadh c (EC 1.1.1.95), encoded by WP_014621846.
- 2 ala D c D-Alanine + atp c ATP C10H12N5O13P3 <=> pi c Phosphate + adp c ADP C10H12N5O10P2 + h c H+ + alaala c D-Alanyl-D-alanine in the cytosol. 2.0ala D c+atp c⇌adp c+alaala c+h c+pi c (EC 6.3.2.4), encoded by WP_014621882.
- alaala c D-Alanyl-D-alanine + ugmd c UDP-N-acetylmuramoyl-L-alanyl-D-gamma-glutamyl-meso-2,6-diaminopimelate + atp c ATP C10H12N5O13P3 => pi c Phosphate + adp c ADP C10H12N5O10P2 + h c H+ + ugmda c UDP-N-acetylmuramoyl-L-alanyl-D-glutamyl-meso-2,6-diaminopimeloyl-D-alanyl-D-alanine in the cytosol. alaala c+atp c+ugmd c→adp c+h c+pi c+ugmda c (EC 6.3.2.10), encoded by WP_014608619.
- h c H+ + malACP c Malonyl-[acyl-carrier protein] + malcoame c Malonyl-CoA methyl ester => co2 c CO2 CO2 + ogmeACP c 3-Oxo-glutaryl-[acyl-carrier protein] methyl ester + coa c Coenzyme A in the cytosol. h c+malACP c+malcoame c→co2 c+coa c+ogmeACP c, encoded by WP_002949773.
- h c H+ + malACP c Malonyl-[acyl-carrier protein] + palmACP c Palmitoyl-ACP (n-C16:0ACP) => 3ooctdACP c 3-Oxooctadecanoyl-[acyl-carrier protein] + co2 c CO2 CO2 + ACP c Acyl carrier protein in the cytosol. h c+malACP c+palmACP c→3ooctdACP c+ACP c+co2 c (EC 2.3.1.41), encoded by WP_011680782.
- 2 h c H+ + 3sala c 3-Sulfino-L-alanine => ala L c L-Alanine + so2 c Sulfur dioxide in the cytosol. 3sala c+2.0h c→ala L c+so2 c (EC 4.1.1.12, 4.4.1.1), encoded by WP_011680670.
- pimACP c Pimeloyl-[acyl-carrier protein] + ala L c L-Alanine => 8aonn c 8-Amino-7-oxononanoate + co2 c CO2 CO2 + ACP c Acyl carrier protein in the cytosol. ala L c+pimACP c→8aonn c+ACP c+co2 c (EC 2.3.1.47), encoded by WP_152902827.
- trnaala c TRNA(Ala) + ala L c L-Alanine + atp c ATP C10H12N5O13P3 => amp c AMP C10H12N5O7P + alatrna c L-Alanyl-tRNA(Ala) + ppi c Diphosphate in the cytosol. ala L c+atp c+trnaala c→alatrna c+amp c+ppi c (EC 6.1.1.7), encoded by WP_002949898.
- ala L c L-Alanine <=> ala D c D-Alanine in the cytosol. ala L c⇌ala D c (EC 5.1.1.1), encoded by WP_014621948.
- pydx5p c Pyridoxal 5'-phosphate + ala D c D-Alanine => pyam5p c Pyridoxamine 5'-phosphate + pyr c Pyruvate in the cytosol. ala D c+pydx5p c→pyam5p c+pyr c, encoded by WP_014621428 or WP_014621426.
- aspsa c L-Aspartate 4-semialdehyde + pyr c Pyruvate => 23dhdp c 2,3-Dihydrodipicolinate + h c H+ + 2 h2o c H2O H2O in the cytosol. aspsa c+pyr c→23dhdp c+h c+2.0h2o c, encoded by WP_014608458.
- 23dhdp c 2,3-Dihydrodipicolinate + h c H+ + nadph c Nicotinamide adenine dinucleotide phosphate - reduced => thdp c 2,3,4,5-Tetrahydrodipicolinate + nadp c Nicotinamide adenine dinucleotide phosphate in the cytosol. 23dhdp c+h c+nadph c→nadp c+thdp c (EC 1.3.1.26), encoded by WP_004197279.
- h c H+ + nadph c Nicotinamide adenine dinucleotide phosphate - reduced + msa c Malonate semialdehyde => 3hpp c 3-Hydroxypropanoate + nadp c Nicotinamide adenine dinucleotide phosphate in the cytosol. h c+msa c+nadph c→3hpp c+nadp c (EC 1.1.1.298), encoded by WP_014621399.
- nad c Nicotinamide adenine dinucleotide + 23ddhb c 2,3-Dihydro-2,3-dihydroxybenzoate <=> h c H+ + nadh c Nicotinamide adenine dinucleotide - reduced + 23dhb c 2,3-Dihydroxybenzoate in the cytosol. 23ddhb c+nad c⇌23dhb c+h c+nadh c (EC 1.3.1.28), encoded by WP_002949780.
- h c H+ + nadph c Nicotinamide adenine dinucleotide phosphate - reduced + fmn c FMN C17H19N4O9P => nadp c Nicotinamide adenine dinucleotide phosphate + fmnRD c Flavin mononucleotide reduced C17H21N4O9P in the cytosol. fmn c+h c+nadph c→nadp c+fmnRD c, encoded by WP_011681198.
- accoa c Acetyl-CoA + h c H+ + malACP c Malonyl-[acyl-carrier protein] => actACP c Acetoacetyl-ACP + co2 c CO2 CO2 + coa c Coenzyme A in the cytosol. accoa c+h c+malACP c→actACP c+co2 c+coa c (EC 2.3.1.180), encoded by WP_002949773.
- glu5p c L-Glutamate 5-phosphate + h c H+ + nadph c Nicotinamide adenine dinucleotide phosphate - reduced => pi c Phosphate + nadp c Nicotinamide adenine dinucleotide phosphate + glu5sa c L-Glutamate 5-semialdehyde in the cytosol. glu5p c+h c+nadph c→glu5sa c+nadp c+pi c (EC 1.2.1.41), encoded by WP_014621940.
- pi c Phosphate + gsn c Guanosine <=> gua c Guanine + r1p c Alpha-D-Ribose 1-phosphate in the cytosol. gsn c+pi c⇌gua c+r1p c (EC 2.4.2.1, 2.4.2.15), encoded by WP_014621642 or WP_011681179.
- gua c Guanine + prpp c 5-Phospho-alpha-D-ribose 1-diphosphate => gmp c GMP C10H12N5O8P + ppi c Diphosphate in the cytosol. gua c+prpp c→gmp c+ppi c (EC 2.4.2.7, 2.4.2.8, 2.4.2.22), encoded by WP_002948598.
- gmp c GMP C10H12N5O8P + datp c DATP C10H12N5O12P3 <=> gdp c GDP C10H12N5O11P2 + dadp c DADP C10H12N5O9P2 in the cytosol. datp c+gmp c⇌dadp c+gdp c (EC 2.7.4.8), encoded by WP_014608537.
- dadp c DADP C10H12N5O9P2 + atp c ATP C10H12N5O13P3 <=> adp c ADP C10H12N5O10P2 + datp c DATP C10H12N5O12P3 in the cytosol. atp c+dadp c⇌adp c+datp c (EC 2.7.4.6), encoded by WP_002952136 or WP_002947909.
- datp c DATP C10H12N5O12P3 + nad c Nicotinamide adenine dinucleotide => h c H+ + nadp c Nicotinamide adenine dinucleotide phosphate + dadp c DADP C10H12N5O9P2 in the cytosol. datp c+nad c→dadp c+h c+nadp c (EC 2.7.1.23), encoded by WP_041829076.
- damp c DAMP C10H12N5O6P + atp c ATP C10H12N5O13P3 <=> adp c ADP C10H12N5O10P2 + dadp c DADP C10H12N5O9P2 in the cytosol. atp c+damp c⇌adp c+dadp c (EC 2.7.4.3, 2.7.4.11, 2.7.4.13), encoded by WP_002952136.
- accoa c Acetyl-CoA + 17 h c H+ + 12 nadph c Nicotinamide adenine dinucleotide phosphate - reduced + 6 malcoa c Malonyl CoA C24H33N7O19P3S => 6 co2 c CO2 CO2 + 12 nadp c Nicotinamide adenine dinucleotide phosphate + ttdca c Tetradecanoate (n-C14:0) + 5 h2o c H2O H2O + 7 coa c Coenzyme A in the cytosol. accoa c+17.0h c+6.0malcoa c+12.0nadph c→6.0co2 c+7.0coa c+5.0h2o c+12.0nadp c+ttdca c (EC 2.3.1.41), no gene assigned.